# Oxidative phosphorylation - Listeria ivanovii subsp. londoniensis WSLC 30167
KEGG pathway lia00190
Organism: Listeria ivanovii subsp. londoniensis WSLC 30167 (Prokaryotes > Bacteria > Bacilli > Listeria)
Genes are placed on KEGG's reference pathway by orthology. The organism may not use every step.
Class: Metabolism > Energy metabolism

Genes:
- JL58_12345: NADH dehydrogenase [K03885; EC 1.6.5.9]
- JL58_13685: NADH dehydrogenase [K03885; EC 1.6.5.9]
- JL58_10905: protoheme IX farnesyltransferase [K02257; EC 2.5.1.141]
- JL58_10910: heme A synthase [K02259; EC 1.17.99.9]
- JL58_00265: quinol oxidase subunit 4 [K02829; EC 7.1.1.5]
- JL58_00260: cytochrome O ubiquinol oxidase [K02828; EC 7.1.1.5]
- JL58_00255: quinol oxidase subunit 1 [K02827; EC 7.1.1.5]
- JL58_00250: quinol oxidase subunit 2 [K02826; EC 7.1.1.5]
- JL58_14310: cytochrome D ubiquinol oxidase subunit I [K00425; EC 7.1.1.7]
- JL58_14305: cytochrome d ubiquinol oxidase subunit 2 [K00426; EC 7.1.1.7]
- JL58_03175: ATP synthase F0F1 subunit alpha [K02111; EC 7.1.2.2, 7.2.2.1]
- JL58_13070: ATP F0F1 synthase subunit alpha [K02111; EC 7.1.2.2, 7.2.2.1]
- JL58_03185: ATP synthase F0F1 subunit beta [K02112; EC 7.1.2.2, 7.2.2.1]
- JL58_13060: ATP F0F1 synthase subunit beta [K02112; EC 7.1.2.2, 7.2.2.1]
- JL58_03180: ATP synthase F1 subunit gamma [K02115]
- JL58_13065: ATP synthase F0F1 subunit gamma [K02115]
- JL58_03170: ATP synthase F1 subunit delta [K02113]
- JL58_13075: ATP synthase F0F1 subunit delta [K02113]
- JL58_13055: ATP synthase F0F1 subunit epsilon [K02114]
- JL58_13090: ATP synthase subunit a [K02108]
- JL58_13080: ATP synthase F0F1 subunit B [K02109]
- JL58_03165: ATP F0F1 synthase subunit C [K02110]
- JL58_13085: ATP synthase F0F1 subunit C [K02110]
- JL58_05790: inorganic pyrophosphatase [K01507; EC 3.6.1.1]
- JL58_07600: inorganic pyrophosphatase [K15986; EC 3.6.1.1]
- JL58_12820: pyrophosphatase [K06019; EC 3.6.1.1]

Modules complete in this genome:
- Cytochrome aa3-600 menaquinol oxidase (M00416)
- F-type ATPase, prokaryotes and chloroplasts (M00157)
